One subsystem of Path2Models BMID000000141594, a genome-scale metabolic model of Pelagibacterium halotolerans (strain JCM 15775 / CGMCC 1.7692 / B2): 2 reactions and 11 genes.
The model assigns no subsystems; reactions are grouped by the KEGG pathway of their KEGG reaction, so a group may be only a fragment of its pathway. Arrows are two-way because the pipeline did not curate directions.

- 2 H(+) + urea + H2O <-> CO(2) + 2 NH4(+) in the intracellular. Urea amidohydrolase (EC 3.5.1.5), encoded by KKY_3541 or KKY_3543 or KKY_3545 or MetaCyc_GJXT_3534_MONOMER or MetaCyc_GJXT_3536_MONOMER or MetaCyc_GJXT_3538_MONOMER.
- 3 H(+) + urea-1-carboxylate + H2O <-> 2 CO(2) + 2 NH4(+) in the intracellular. urea-1-carboxylate amidohydrolase (EC 3.5.1.54), encoded by KKY_843 or MetaCyc_GJXT_842_MONOMER or MetaCyc_GJXT_1412_MONOMER or MetaCyc_GJXT_1413_MONOMER or MetaCyc_GJXT_2136_MONOMER.

Genes: KKY_3541, KKY_3543, KKY_3545, MetaCyc_GJXT_3534_MONOMER, MetaCyc_GJXT_3536_MONOMER, MetaCyc_GJXT_3538_MONOMER, KKY_843, MetaCyc_GJXT_842_MONOMER, MetaCyc_GJXT_1412_MONOMER, MetaCyc_GJXT_1413_MONOMER, MetaCyc_GJXT_2136_MONOMER

Subsystem: Atrazine degradation